fatty acid beta-oxidation II (peroxisome) in Bartonella henselae
Subsystem of 38323.36 (emmamglass/PATHGENN), a genome-scale metabolic model of Bartonella henselae. It holds 3 reactions and 2 genes.
The model file names no subsystems; reactions are grouped by the subsystem or pathway that their identifiers have in BiGG, VMH, KEGG or MetaCyc, so a group may be only a fragment of its pathway.
The model names genes by KEGG entries, such as bbm:BN115_3736. These are probably homologs, not this organism's own genes.

1. Acyl-Coa Oxidase (rxn35692_c), EC 1.3.3.6
   Myristoyl-CoA + O2 -> H2O2 + (2E)-Tetradecenoyl-CoA  (cytosol)
   Genes: bbm:BN115_3736

2. Acyl-Coa Oxidase (rxn35691_c), EC 1.3.3.6
   Palmitoyl-CoA + O2 -> H2O2 + (2E)-Hexadecenoyl-CoA  (cytosol)
   Genes: bbm:BN115_3736

3. Acyl-Coa Oxidase (rxn35693_c), EC 1.3.3.6
   Hexanoyl-CoA + O2 -> H2O2 + (2E)-Hexenoyl-CoA  (cytosol)
   Genes: bbm:BN115_3736 or fnu:FN1424

Genes: bbm:BN115_3736, fnu:FN1424